# S-Adenosyl-L-Methionine Biosynthesis (SMP0440207)

Organism: Neisseria gonorrhoeae NCCP11945
Category: Metabolite Pathway / Metabolic
Propagated by homology from SMP0000857

## Description
S-adenosyl-L-methionine biosynthesis(SAM) is synthesized in the cytosol of the cell from L-methionine and ATP. This reaction is catalyzed by methionine adenosyltransferase. L methione is taken up from the environment through a complex reaction coupled transport and then proceeds too synthesize the s adenosylmethionine through a adenosylmethionine synthase. S-adenosylmethionine then interacts with a hydrogen ion through an adenosylmethionine decarboxylase resulting in a carbon dioxide and a S-adenosyl 3-methioninamine. This compound interacts with a putrescine through a spermidine synthase resulting in a spermidine, a hydrogen ion and a S-methyl-5'-thioadenosine. The latter compound is degraded by interacting with a water molecule through a 5' methylthioadenosine nucleosidase resulting in an adenine and a S-methylthioribose which is then release into the environment